Benzoate degradation in Streptococcus salivarius (strain CCHSS3)
Subsystem of Path2Models BMID000000141087, a genome-scale metabolic model of Streptococcus salivarius (strain CCHSS3). It holds 3 reactions and 3 genes.
The model assigns no subsystems; reactions are grouped by the KEGG pathway of their KEGG reaction, so a group may be only a fragment of its pathway. Arrows are two-way because the pipeline did not curate directions.

- H(+) + NADH(2-) + acetyl-CoA(4-) <-> CoA + acetaldehyde + NAD(+) in the intracellular. acetaldehyde:NAD+ oxidoreductase (CoA-acetylating) (EC 1.2.1.10), encoded by SALIVB_2019 or MetaCyc_GI6B_1984_MONOMER.
- H2O + crotonoyl-CoA(4-) <-> (S)-3-hydroxybutanoyl-CoA(4-) in the intracellular. (S)-3-Hydroxybutanoyl-CoA hydro-lyase (EC 4.2.1.-, 4.2.1.116, 4.2.1.17, 4.2.1.55), no gene assigned.
- (3E)-2-oxohex-3-enedioate <-> (3E)-2-oxohex-3-enedioate in the intracellular. R03966 (EC 5.3.2.-, 5.3.2.6), encoded by SALIVB_1114.